blankName (QuantitativeBiology/ai-hackathon-humangem): Acyl-CoA hydrolysis
Organism: Homo sapiens
68 reactions and 9 genes.

1. Propanoyl-CoA hydrolase (MAR00154), EC 3.1.2.2
   H2O + propanoyl-CoA => CoA + H+ + propanoate  (cytosol)
   Genes: ACOT7
   Evidence: PMID 11013297, 11013297

2. Lauroyl-CoA hydrolase (MAR00189), EC 3.1.2.2
   H2O + lauroyl-CoA => CoA + H+ + lauric acid  (cytosol)
   Genes: ACOT1 or ACOT7 or BAAT or ACOT13

3. Tridecanoyl-CoA hydrolase (MAR00193), EC 3.1.2.2
   H2O + tridecanoyl-CoA => CoA + H+ + tridecylic acid  (cytosol)
   Genes: ACOT1 or ACOT7 or BAAT or ACOT13

4. Myristoyl-CoA hydrolase (MAR00197), EC 3.1.2.2
   H2O + myristoyl-CoA => CoA + H+ + myristic acid  (cytosol)
   Genes: ACOT1 or ACOT7 or BAAT or ACOT13 or THEM4

5. (9E)-tetradecenoyl-CoA hydrolase (MAR00201), EC 3.1.2.2
   (9E)-tetradecenoyl-CoA + H2O => (9E)-tetradecenoic acid + CoA + H+  (cytosol)
   Genes: ACOT1 or ACOT7 or BAAT or ACOT13 or THEM4

6. (7Z)-tetradecenoyl-CoA hydrolase (MAR00206), EC 3.1.2.2
   (7Z)-tetradecenoyl-CoA + H2O => (7Z)-tetradecenoic acid + CoA + H+  (cytosol)
   Genes: ACOT1 or ACOT7 or BAAT or ACOT13 or THEM4

7. 5-tetradecenoyl-CoA hydrolase (MAR00210), EC 3.1.2.2
   5-tetradecenoyl-CoA + H2O => CoA + H+ + physeteric acid  (cytosol)
   Genes: ACOT1 or ACOT7 or BAAT or ACOT13 or THEM4

8. Pentadecanoyl-CoA hydrolase (MAR00214), EC 3.1.2.2
   H2O + pentadecanoyl-CoA => CoA + H+ + pentadecylic acid  (cytosol)
   Genes: ACOT1 or ACOT7 or BAAT or ACOT13 or THEM4

9. Palmitoyl-CoA hydrolase (MAR00223), EC 3.1.2.2
   H2O + palmitoyl-CoA => CoA + H+ + palmitate  (cytosol)
   Genes: ACOT1 or ACOT7 or BAAT or ACOT13 or THEM4

10. Palmitoleoyl-CoA hydrolase (MAR00230), EC 3.1.2.2
   H2O + palmitoleoyl-CoA => CoA + H+ + palmitolate  (cytosol)
   Genes: ACOT1 or ACOT7 or BAAT or ACOT13 or THEM4

11. 7-hexadecenoyl-CoA hydrolase (MAR00234), EC 3.1.2.2
   7-hexadecenoyl-CoA + H2O => 7-palmitoleic acid + CoA + H+  (cytosol)
   Genes: ACOT1 or ACOT7 or BAAT or ACOT13 or THEM4

12. Heptadecanoyl-CoA hydrolase (MAR00238), EC 3.1.2.2
   H2O + heptadecanoyl-CoA => CoA + H+ + margaric acid  (cytosol)
   Genes: ACOT1 or ACOT7 or BAAT or ACOT13 or THEM4

13. (10Z)-heptadecenoyl-CoA hydrolase (MAR00242), EC 3.1.2.2
   (10Z)-heptadecenoyl-CoA + H2O => (10Z)-heptadecenoic acid + CoA + H+  (cytosol)
   Genes: ACOT1 or ACOT7 or BAAT or ACOT13 or THEM4

14. 9-heptadecenoyl-CoA hydrolase (MAR00246), EC 3.1.2.2
   9-heptadecenoyl-CoA + H2O => 9-heptadecylenic acid + CoA + H+  (cytosol)
   Genes: ACOT1 or ACOT7 or BAAT or ACOT13 or THEM4

15. Stearoyl-CoA hydrolase (MAR00250), EC 3.1.2.2
   H2O + stearoyl-CoA => CoA + H+ + stearate  (cytosol)
   Genes: ACOT1 or ACOT7 or BAAT or ACOT13 or THEM4
   Evidence: PMID 10092594, 9153233, 16103133, 16940157, 16103133, 16940157, 10578051, 16103133, 16940157, 16103133, 16940157, 16103133, 16940157, 16940157

16. (13Z)-octadecenoyl-CoA hydrolase (MAR00256), EC 3.1.2.2
   (13Z)-octadecenoyl-CoA + H2O => (13Z)-octadecenoic acid + CoA + H+  (cytosol)
   Genes: ACOT1 or ACOT7 or BAAT or ACOT13 or THEM4

17. Cis-vaccenoyl-CoA hydrolase (MAR00260), EC 3.1.2.2
   cis-vaccenoyl-CoA + H2O => cis-vaccenic acid + CoA + H+  (cytosol)
   Genes: ACOT1 or ACOT7 or BAAT or ACOT13 or THEM4

18. Oleoyl-CoA hydrolase (MAR00264), EC 3.1.2.2
   H2O + oleoyl-CoA => CoA + H+ + oleate  (cytosol)
   Genes: ACOT1 or ACOT7 or BAAT or ACOT13 or THEM4

19. (9E)-octadecenoyl-CoA hydrolase (MAR00268), EC 3.1.2.2
   (9E)-octadecenoyl-CoA + H2O => CoA + elaidate + H+  (cytosol)
   Genes: ACOT1 or ACOT7 or BAAT or ACOT13 or THEM4

20. (7Z)-octadecenoyl-CoA hydrolase (MAR00272), EC 3.1.2.2
   (7Z)-octadecenoyl-CoA + H2O => (7Z)-octadecenoic acid + CoA + H+  (cytosol)
   Genes: ACOT1 or ACOT7 or BAAT or ACOT13 or THEM4

21. (6Z,9Z)-octadecadienoyl-CoA hydrolase (MAR00276), EC 3.1.2.2
   (6Z,9Z)-octadecadienoyl-CoA + H2O => (6Z,9Z)-octadecadienoic acid + CoA + H+  (cytosol)
   Genes: ACOT1 or ACOT7 or BAAT or ACOT13 or THEM4

22. Nonadecanoyl-CoA hydrolase (MAR00280), EC 3.1.2.2
   H2O + nonadecanoyl-CoA => CoA + H+ + nonadecylic acid  (cytosol)
   Genes: ACOT1 or BAAT or ACOT6

23. Eicosanoyl-CoA hydrolase (MAR00284), EC 3.1.2.2
   eicosanoyl-CoA + H2O => CoA + eicosanoate + H+  (cytosol)
   Genes: ACOT1 or BAAT or ACOT6
   Evidence: PMID 10092594, 9153233, 16103133, 16940157, 16103133, 16940157, 10578051, 16103133, 16940157, 16103133, 16940157, 16103133, 16940157, 16940157

24. (13Z)-eicosenoyl-CoA hydrolase (MAR00290), EC 3.1.2.2
   (13Z)-eicosenoyl-CoA + H2O => (13Z)-eicosenoic acid + CoA + H+  (cytosol)
   Genes: ACOT1 or BAAT or ACOT6

25. (11Z)-eicosenoyl-CoA hydrolase (MAR00294), EC 3.1.2.2
   (11Z)-eicosenoyl-CoA + H2O => cis-gondoic acid + CoA + H+  (cytosol)
   Genes: ACOT1 or BAAT or ACOT6

26. 9-eicosenoyl-CoA hydrolase (MAR00298), EC 3.1.2.2
   9-eicosenoyl-CoA + H2O => 9-eicosenoic acid + CoA + H+  (cytosol)
   Genes: ACOT1 or BAAT or ACOT6

27. (8Z,11Z)-eicosadienoyl-CoA hydrolase (MAR00302), EC 3.1.2.2
   (8Z,11Z)-eicosadienoyl-CoA + H2O => 8,11-eicosadienoic acid + CoA + H+  (cytosol)
   Genes: ACOT1 or BAAT or ACOT6

28. (5Z,8Z,11Z)-eicosatrienoyl-CoA hydrolase (MAR00306), EC 3.1.2.2
   (5Z,8Z,11Z)-eicosatrienoyl-CoA + H2O => CoA + H+ + mead acid  (cytosol)
   Genes: ACOT1 or BAAT or ACOT6

29. Heneicosanoyl-CoA hydrolase (MAR00310), EC 3.1.2.2
   H2O + heneicosanoyl-CoA => CoA + H+ + heneicosanoic acid  (cytosol)
   Genes: BAAT or ACOT6

30. Docosanoyl-CoA hydrolase (MAR00314), EC 3.1.2.2
   docosanoyl-CoA + H2O => behenic acid + CoA + H+  (cytosol)
   Genes: BAAT or ACOT6
   Evidence: PMID 10092594, 9153233, 16103133, 16940157, 16103133, 16940157, 10578051, 16103133, 16940157, 16103133, 16940157, 16103133, 16940157, 16940157

31. (13Z)-docosenoyl-CoA hydrolase (MAR00320), EC 3.1.2.2
   (13Z)-docosenoyl-CoA + H2O => cis-erucic acid + CoA + H+  (cytosol)
   Genes: BAAT or ACOT6

32. (11Z)-docosenoyl-CoA hydrolase (MAR00324), EC 3.1.2.2
   (11Z)-docosenoyl-CoA + H2O => cis-cetoleic acid + CoA + H+  (cytosol)
   Genes: BAAT or ACOT6

33. Tricosanoyl-CoA hydrolase (MAR00328), EC 3.1.2.2
   H2O + tricosanoyl-CoA => CoA + H+ + tricosanoic acid  (cytosol)
   Genes: BAAT or ACOT6

34. Tetracosenoyl-CoA hydrolase (MAR00332), EC 3.1.2.2
   H2O + tetracosanoyl-CoA => CoA + H+ + lignocerate  (cytosol)
   Genes: BAAT or ACOT6
   Evidence: PMID 10092594, 9153233, 16103133, 16940157, 16103133, 16940157, 10578051, 16103133, 16940157, 16103133, 16940157, 16103133, 16940157, 16940157

35. (15Z)-tetracosenoyl-CoA hydrolase (MAR00338), EC 3.1.2.2
   (15Z)-tetracosenoyl-CoA + H2O => CoA + H+ + nervonic acid  (cytosol)
   Genes: BAAT or ACOT6

36. Hexacosanoyl-CoA hydrolase (MAR00342), EC 3.1.2.2
   H2O + hexacosanoyl-CoA => cerotic acid + CoA + H+  (cytosol)
   Genes: BAAT or ACOT6

37. Hexacosenoyl-CoA hydrolase (MAR00346), EC 3.1.2.2
   H2O + hexacosenoyl-CoA => CoA + H+ + ximenic acid  (cytosol)
   Genes: BAAT or ACOT6

38. Linolenoyl-CoA hydrolase (MAR00350), EC 3.1.2.2
   H2O + linolenoyl-CoA => CoA + H+ + linolenate  (cytosol)
   Genes: ACOT1 or ACOT7 or BAAT

39. (6Z,9Z,12Z,15Z)-octadecatetraenoyl-CoA hydrolase (MAR00354), EC 3.1.2.2
   (6Z,9Z,12Z,15Z)-octadecatetraenoyl-CoA + H2O => CoA + H+ + stearidonic acid  (cytosol)
   Genes: ACOT1 or ACOT7 or BAAT

40. (8Z,11Z,14Z,17Z)-eicosatetraenoyl-CoA hydrolase (MAR00358), EC 3.1.2.2
   (8Z,11Z,14Z,17Z)-eicosatetraenoyl-CoA + H2O => CoA + H+ + omega-3-arachidonic acid  (cytosol)
   Genes: ACOT1 or BAAT or ACOT6

41. (5Z,8Z,11Z,14Z,17Z)-eicosapentaenoyl-CoA hydrolase (MAR00362), EC 3.1.2.2
   (5Z,8Z,11Z,14Z,17Z)-eicosapentaenoyl-CoA + H2O => CoA + EPA + H+  (cytosol)
   Genes: ACOT1 or BAAT or ACOT6

42. (7Z,10Z,13Z,16Z,19Z)-docosapentaenoyl-CoA hydrolase (MAR00366), EC 3.1.2.2
   (7Z,10Z,13Z,16Z,19Z)-docosapentaenoyl-CoA + H2O => CoA + DPA + H+  (cytosol)
   Genes: BAAT or ACOT6

43. (9Z,12Z,15Z,18Z,21Z)-tetracosapentaenoyl-CoA hydrolase (MAR00370), EC 3.1.2.2
   (9Z,12Z,15Z,18Z,21Z)-tetracosapentaenoyl-CoA + H2O => (9Z,12Z,15Z,18Z,21Z)-TPA + CoA + H+  (cytosol)
   Genes: BAAT or ACOT6

44. (6Z,9Z,12Z,15Z,18Z,21Z)-tetracosahexaenoyl-CoA hydrolase (MAR00374), EC 3.1.2.2
   (6Z,9Z,12Z,15Z,18Z,21Z)-tetracosahexaenoyl-CoA + H2O => (6Z,9Z,12Z,15Z,18Z,21Z)-THA + CoA + H+  (cytosol)
   Genes: BAAT or ACOT6

45. (4Z,7Z,10Z,13Z,16Z,19Z)-docosahexaenoyl-CoA hydrolase (MAR00378), EC 3.1.2.2
   (4Z,7Z,10Z,13Z,16Z,19Z)-docosahexaenoyl-CoA + H2O => CoA + DHA + H+  (cytosol)
   Genes: BAAT or ACOT6

46. (11Z,14Z,17Z)-eicosatrienoyl-CoA hydrolase (MAR00382), EC 3.1.2.2
   (11Z,14Z,17Z)-eicosatrienoyl-CoA + H2O => (11Z,14Z,17Z)-eicosatrienoic acid + CoA + H+  (cytosol)
   Genes: ACOT1 or ACOT7 or BAAT

47. 13,16,19-docosatrienoyl-CoA hydrolase (MAR00386), EC 3.1.2.2
   13,16,19-docosatrienoyl-CoA + H2O => 13,16,19-docosatrienoic acid + CoA + H+  (cytosol)
   Genes: BAAT or ACOT6

48. 10,13,16,19-docosatetraenoyl-CoA hydrolase (MAR00390), EC 3.1.2.2
   10,13,16,19-docosatetraenoyl-CoA + H2O => 10,13,16,19-docosatetraenoic acid + CoA + H+  (cytosol)
   Genes: BAAT or ACOT6

49. 12,15,18,21-tetracosatetraenoyl-CoA hydrolase (MAR00394), EC 3.1.2.2
   12,15,18,21-tetracosatetraenoyl-CoA + H2O => 12,15,18,21-tetracosatetraenoic acid + CoA + H+  (cytosol)
   Genes: BAAT or ACOT6

50. Linoleoyl-CoA hydrolase (MAR00398), EC 3.1.2.2
   H2O + linoleoyl-CoA => CoA + H+ + linoleate  (cytosol)
   Genes: ACOT1 or ACOT7 or BAAT or ACOT13 or THEM4

51. Gamma-linolenoyl-CoA hydrolase (MAR00402), EC 3.1.2.2
   gamma-linolenoyl-CoA + H2O => CoA + gamma-linolenate + H+  (cytosol)
   Genes: ACOT1 or ACOT7 or BAAT or ACOT13 or THEM4

52. Dihomo-gamma-linolenoyl-CoA hydrolase (MAR00406), EC 3.1.2.2
   dihomo-gamma-linolenoyl-CoA + H2O => CoA + dihomo-gamma-linolenate + H+  (cytosol)
   Genes: ACOT1 or ACOT7 or BAAT or ACOT13 or THEM4

53. Arachidonyl-CoA hydrolase (MAR00410), EC 3.1.2.2
   arachidonyl-CoA + H2O => arachidonate + CoA + H+  (cytosol)
   Genes: ACOT1 or ACOT7 or BAAT or ACOT13 or THEM4

54. (7Z,10Z,13Z,16Z)-docosatetraenoyl-CoA hydrolase (MAR00414), EC 3.1.2.2
   (7Z,10Z,13Z,16Z)-docosatetraenoyl-CoA + H2O => adrenic acid + CoA + H+  (cytosol)
   Genes: BAAT or ACOT6

55. (9Z,12Z,15Z,18Z)-tetracosatetraenoyl-CoA hydrolase (MAR00418), EC 3.1.2.2
   (9Z,12Z,15Z,18Z)-tetracosatetraenoyl-CoA + H2O => (9Z,12Z,15Z,18Z)-TTA + CoA + H+  (cytosol)
   Genes: BAAT or ACOT6

56. (6Z,9Z,12Z,15Z,18Z)-tetracosapentaenoyl-CoA hydrolase (MAR00422), EC 3.1.2.2
   (6Z,9Z,12Z,15Z,18Z)-tetracosapentaenoyl-CoA + H2O => (6Z,9Z,12Z,15Z,18Z)-TPA + CoA + H+  (cytosol)
   Genes: BAAT or ACOT6

57. (4Z,7Z,10Z,13Z,16Z)-docosapentaenoyl-CoA hydrolase (MAR00426), EC 3.1.2.2
   (4Z,7Z,10Z,13Z,16Z)-docosapentaenoyl-CoA + H2O => (4Z,7Z,10Z,13Z,16Z)-DPA + CoA + H+  (cytosol)
   Genes: BAAT or ACOT6

58. (11Z,14Z)-eicosadienoyl-CoA hydrolase (MAR00430), EC 3.1.2.2
   (11Z,14Z)-eicosadienoyl-CoA + H2O => (11Z,14Z)-eicosadienoic acid + CoA + H+  (cytosol)
   Genes: ACOT1 or BAAT or ACOT6

59. (13Z,16Z)-docosadienoyl-CoA hydrolase (MAR00434), EC 3.1.2.2
   (13Z,16Z)-docosadienoyl-CoA + H2O => (13Z,16Z)-docosadienoic acid + CoA + H+  (cytosol)
   Genes: BAAT or ACOT6

60. 10,13,16-docosatrienoyl-CoA hydrolase (MAR00438), EC 3.1.2.2
   10,13,16-docosatrienoyl-CoA + H2O => 10,13,16-docosatriynoic acid + CoA + H+  (cytosol)
   Genes: BAAT or ACOT6

61. Propanoyl-CoA hydrolase (peroxisomal) (MAR03009), EC 3.1.2.2
   H2O + propanoyl-CoA => CoA + H+ + propanoate  (peroxisome)
   Genes: ACOT8 or ACOT4
   Evidence: PMID 11013297, 11013297

62. Acetyl-CoA hydrolase (peroxisomal) (MAR03475), EC 3.1.2.27
   acetyl-CoA + H2O => acetate + CoA + H+  (peroxisome)
   Genes: ACOT8 or ACOT4
   Evidence: PMID 10092594, 16756494

63. Formyl-CoA hydrolase (MAR03476)
   formyl-CoA + H2O => CoA + formate + H+  (peroxisome)
   Evidence: PMID 9166898

64. Formyl-CoA hydrolase (MAR03477)
   formyl-CoA + H2O => CoA + formate + H+  (cytosol)
   Evidence: PMID 9166898

65. Butyryl-CoA hydrolase (MAR20169), EC 3.1.2.2
   butyryl-CoA + H2O => butyrate + CoA + H+  (cytosol)
   Genes: ACOT12

66. Octanoyl-CoA hydrolase (MAR20170), EC 3.1.2.2
   H2O + octanoyl-CoA => CoA + H+ + octanoic acid  (cytosol)
   Genes: ACOT7

67. Decanoyl-CoA hydrolase (MAR20171), EC 3.1.2.2
   decanoyl-CoA + H2O => CoA + decanoic acid + H+  (cytosol)
   Genes: ACOT7

68. Undecanoyl-CoA hydrolase (MAR20172), EC 3.1.2.2
   H2O + undecanoyl-CoA => CoA + H+ + undecylic acid  (cytosol)
   Genes: ACOT7

Genes: ACOT7, ACOT1, BAAT, ACOT13, THEM4, ACOT6, ACOT8, ACOT4, ACOT12